A KEGG organism pathway
Organism: Novosphingobium sp. Gsoil 351 (Prokaryotes > Bacteria > Alphaproteobacteria > Novosphingobium)
The steps and any description are KEGG's general ones. This genome's genes are matched to them by orthology.
Only part of this genome's gene assignments is listed here.

[Reactions]
* Propenoyl-CoA <=> 3-Hydroxypropionyl-CoA. 3-Hydroxypropionyl-CoA <=> Propenoyl-CoA + H2O (R03045, EC 4.2.1.17). Catalysed by enoyl-CoA hydratase: GKE62_07480.
* Propanoyl-CoA => (S)-Methylmalonyl-CoA. ATP + Propanoyl-CoA + HCO3- <=> ADP + Orthophosphate + (S)-Methylmalonyl-CoA (R01859, EC 6.4.1.3). Catalysed by propionyl-CoA carboxylase alpha subunit: GKE62_03345.
* (R)-Methylmalonyl-CoA <=> Succinyl-CoA (R00833, EC 5.4.99.2). Catalysed by methylmalonyl-CoA mutase: scpA (GKE62_03360).
* (Z)-But-2-ene-1,2,3-tricarboxylate <=> (2S,3R)-3-Hydroxybutane-1,2,3-tricarboxylate. (2S,3R)-3-Hydroxybutane-1,2,3-tricarboxylate <=> (Z)-But-2-ene-1,2,3-tricarboxylate + H2O (R04425, EC 4.2.1.99). Catalysed by aconitate hydratase A / 2-methylisocitrate dehydratase: acnA (GKE62_11910).
* (2S,3R)-3-Hydroxybutane-1,2,3-tricarboxylate <=> Succinate. (2S,3R)-3-Hydroxybutane-1,2,3-tricarboxylate <=> Pyruvate + Succinate (R00409, EC 4.1.3.30). Catalysed by isocitrate/methylisocitrate lyase: GKE62_01460.
* Propanoyl-CoA <=> Propionyladenylate. Propionyladenylate + CoA <=> AMP + Propanoyl-CoA (R00926, EC 6.2.1.1). Catalysed by acetyl-CoA synthetase: acs (GKE62_01285).
* Propionyladenylate <=> Propanoate. ATP + Propanoate <=> Diphosphate + Propionyladenylate (R01354, EC 6.2.1.1). Catalysed by acetyl-CoA synthetase: acs.
* Thiamin diphosphate + 2-Oxobutanoate => 2-(alpha-Hydroxypropyl)thiamine diphosphate. 2-Oxobutanoate + Thiamin diphosphate <=> 2-(alpha-Hydroxypropyl)thiamine diphosphate + CO2 (R10996, EC 1.2.4.4). Catalysed by 2-oxoisovalerate dehydrogenase E1 component subunit alpha: GKE62_01585; 2-oxoisovalerate dehydrogenase E1 component subunit beta: GKE62_01580; 2-oxoisovalerate dehydrogenase E1 component: GKE62_02370.
* 2-(alpha-Hydroxypropyl)thiamine diphosphate + Enzyme N6-(lipoyl)lysine <=> Enzyme N6-(S-propyldihydrolipoyl)lysine + Thiamin diphosphate (R10997, EC 1.2.4.4). Catalysed by 2-oxoisovalerate dehydrogenase E1 component subunit alpha: GKE62_01585; 2-oxoisovalerate dehydrogenase E1 component subunit beta: GKE62_01580; 2-oxoisovalerate dehydrogenase E1 component: GKE62_02370.
* Enzyme N6-(dihydrolipoyl)lysine => Enzyme N6-(lipoyl)lysine. Enzyme N6-(dihydrolipoyl)lysine + NAD+ <=> Enzyme N6-(lipoyl)lysine + NADH + H+ (R07618, EC 1.8.1.4). Catalysed by dihydrolipoyl dehydrogenase: lpdA (GKE62_00960), lpdA (GKE62_06835).
* Acetyl-CoA => Malonyl-CoA. ATP + Acetyl-CoA + HCO3- <=> ADP + Orthophosphate + Malonyl-CoA (R00742, EC 6.4.1.2). Catalysed by acetyl-CoA carboxylase, biotin carboxylase subunit: accC (GKE62_17005); acetyl-CoA carboxylase carboxyl transferase subunit alpha: GKE62_03295; acetyl-CoA carboxylase carboxyl transferase subunit beta: GKE62_02695; acetyl-CoA carboxylase biotin carboxyl carrier protein: GKE62_17010.
* Succinate <=> Succinyl-CoA. ATP + Succinate + CoA <=> ADP + Orthophosphate + Succinyl-CoA (R00405, EC 6.2.1.5). Catalysed by succinyl-CoA synthetase alpha subunit: sucD (GKE62_06820); succinyl-CoA synthetase beta subunit: sucC (GKE62_09880).

The pathway described above: Propanoate metabolism - Novosphingobium sp. Gsoil 351
KEGG pathway nog00640
Class: Metabolism > Carbohydrate metabolism
